One subsystem of Gut microbiome atlas model msp_0054, a genome-scale metabolic model of Bacteroides nordii (metagenomic species pangenome msp_0054): 6 reactions.
The model file names no subsystems; reactions are grouped by the subsystem or pathway that their identifiers have in BiGG, VMH, KEGG or MetaCyc, so a group may be only a fragment of its pathway.

reaction | equation | compartment | EC | gene rule | PMID
Acetyl-CoA:acetyl-CoA C-acetyltransferase | CoA + 3-Oxohexanoyl-CoA -> Acetyl-CoA + Butyryl-CoA | cytosol | 2.3.1.9, 2.3.1.16 | - | -
Octanoyl-CoA:acetyl-CoA C-acyltransferase | CoA + 3-Oxodecanoyl-CoA -> Acetyl-CoA + Octanoyl-CoA | cytosol | 2.3.1.16 | - | -
myristoyl-CoA:acetylCoA C-myristoyltransferase | CoA + 3-Oxopalmitoyl-CoA -> Acetyl-CoA + Myristoyl-CoA | cytosol | 2.3.1.16, 2.3.1.155 | - | -
Decanoyl-CoA:acetyl-CoA C-acyltransferase | CoA + 3-Oxododecanoyl-CoA -> Acetyl-CoA + Decanoyl-CoA | cytosol | 2.3.1.16 | - | -
Hexanoyl-CoA:acetyl-CoA C-acyltransferase | CoA + 3-Oxooctanoyl-CoA -> Acetyl-CoA + Hexanoyl-CoA | cytosol | 2.3.1.16 | - | -
Lauroyl-CoA:acetyl-CoA C-acyltransferase | CoA + 3-Oxotetradecanoyl-CoA -> Acetyl-CoA + Lauroyl-CoA | cytosol | 2.3.1.16 | - | -

Subsystem: Fatty acid elongation